One subsystem of Alcanivorax-pacificus (paromita98/RECONSTRUCTION-OF-GENOME-SCALE-METABOLIC-MODEL), a genome-scale metabolic model of Isoalcanivorax pacificus: 3 reactions and 1 gene.

1. UDP-N-acetyl-D-glucosamine 2-epimerase, EC 5.1.3.14
   H2O + UDP-N-acetylglucosamine -> UDP + N-Acetyl-D-mannosamine  (cytosol)
   Genes: NZ_CP004387_1_2355329_2354223

2. UDP-N-acetyl-D-glucosamine 2-epimerase, EC 5.1.3.14
   UDP-N-acetylglucosamine <-> UDP-N-acetyl-D-mannosamine  (cytosol)
   Genes: NZ_CP004387_1_2355329_2354223

3. N-acetyl-D-mannosamine N-acetylmannosaminohydrolase, EC 5.1.3.14
   H2O + UDP-N-acetyl-D-mannosamine -> UDP + N-Acetyl-D-mannosamine  (cytosol)
   Genes: NZ_CP004387_1_2355329_2354223

Subsystem: UDP-N-acetyl-alpha-D-mannosaminouronate biosynthesis